AGORA 1.03 Desulfovibrio desulfuricans subsp. desulfuricans DSM 642: Vitamin B2 metabolism
Organism: Desulfovibrio desulfuricans subsp. desulfuricans DSM 642
12 reactions and 9 genes.

1. 3,4-Dihydroxy-2-butanone-4-phosphate synthase (DB4PS), EC 4.1.99.12
   D-ribulose 5-phosphate(2-) => 3,4-dihydroxy-2-butanone 4-phosphate + Formate + H+  (cytosol)
   Genes: g.207114.CDS.221 and (g.207114.CDS.1625 or g.207114.CDS.221)

2. riboflavin synthase (RBFSa), EC 2.5.1.78, 2.5.1.9
   4-(1-D-Ribitylamino)-5-aminouracil + 3,4-dihydroxy-2-butanone 4-phosphate => 6,7-Dimethyl-8-(1-D-ribityl)lumazine + 2 H2O + phosphate  (cytosol)
   Genes: g.207114.CDS.1822

3. riboflavin synthase (RBFSb), EC 2.5.1.9
   2 6,7-Dimethyl-8-(1-D-ribityl)lumazine => 4-(1-D-Ribitylamino)-5-aminouracil + Riboflavin  (cytosol)
   Genes: g.207114.CDS.1446

4. flavin reductase (NAD) (FLVRx), EC 1.5.1.36, 1.5.1.41
   H+ + NADH + Riboflavin => NAD+ + Reduced riboflavin  (cytosol)
   Genes: g.207114.CDS.1344

5. Riboflavin Kinase (RBFK), EC 2.7.1.26
   ATP + Riboflavin => ADP + FMN + H+  (cytosol)
   Genes: g.207114.CDS.557 and g.207114.CDS.557

6. FMN Adenylyltransferase (FMNAT), EC 2.7.7.2
   ATP + FMN + H+ => FAD + Diphosphate  (cytosol)
   Genes: g.207114.CDS.557 and g.207114.CDS.557

7. GTP cyclohydrolase II (GTPCII)
   GTP + 3 H2O => 2,5-Diamino-6-hydroxy-4-(5-phosphoribosylamino)-pyrimidine + Formate + 2 H+ + Diphosphate  (cytosol)
   Genes: g.207114.CDS.221

8. diaminohydroxyphosphoribosylaminopyrimidine deaminase (DHPPDA)
   2,5-Diamino-6-hydroxy-4-(5-phosphoribosylamino)-pyrimidine + H2O + H+ => 5-Amino-6-(5-phosphoribosylamino)uracil + Ammonium  (cytosol)
   Genes: g.207114.CDS.1303 and g.207114.CDS.1303

9. 5-amino-6-(5-phosphoribosylamino)uracil reductase (APRAUR), EC 1.1.1.193
   5-Amino-6-(5-phosphoribosylamino)uracil + H+ + NADPH => 5-Amino-6-(5-phosphoribitylamino)uracil + NADP+  (cytosol)
   Genes: g.207114.CDS.1303 or g.207114.CDS.1303

10. pyrimidine phosphatase (PMDPHT), EC 3.1.3.-, 3.1.3.104
   5-Amino-6-(5-phosphoribitylamino)uracil + H2O => 4-(1-D-Ribitylamino)-5-aminouracil + phosphate  (cytosol)
   Genes: unknown gene

11. GTP diphosphokinase (GTPDPK), EC 2.7.6.5
   ATP + GTP => AMP + Guanosine 3-diphosphate 5-triphosphate + H+  (cytosol)
   Genes: g.207114.CDS.603

12. 5-Nucleotidase (dTMP) (NTD5_a), EC 3.1.3.35, 3.1.3.5, 3.1.3.89
   H2O + NMN => phosphate + N-Ribosylnicotinamide  (cytosol)
   Genes: g.207114.CDS.1271